Phenylalanine, tyrosine and tryptophan biosynthesis - Escherichia coli O25b:K100:H4-ST131 EC958 (UPEC)
KEGG pathway ecos00400
Organism: Escherichia coli O25b:K100:H4-ST131 EC958 (UPEC) (Prokaryotes > Bacteria > Enterobacteria > Escherichia)
Derived from the reference map by orthology, which does not show that the pathway is active here.
Class: Metabolism > Amino acid metabolism

Shikimate pathway, phosphoenolpyruvate + erythrose-4P => chorismate (module M00022, complete in this genome):
1) Phosphoenolpyruvate + D-Erythrose 4-phosphate => 2-Dehydro-3-deoxy-D-arabino-heptonate 7-phosphate. Phosphoenolpyruvate + D-Erythrose 4-phosphate + H2O <=> 2-Dehydro-3-deoxy-D-arabino-heptonate 7-phosphate + Orthophosphate (R01826, EC 2.5.1.54). Catalysed by 3-deoxy-7-phosphoheptulonate synthase: aroG (EC958_0866), aroH (EC958_1926), aroF (EC958_2903).
2) 2-Dehydro-3-deoxy-D-arabino-heptonate 7-phosphate => 3-Dehydroquinate. 2-Dehydro-3-deoxy-D-arabino-heptonate 7-phosphate <=> 3-Dehydroquinate + Orthophosphate (R03083, EC 4.2.3.4). Catalysed by 3-dehydroquinate synthase: aroB (EC958_3780).
3) 3-Dehydroquinate <=> 3-Dehydroshikimate. 3-Dehydroquinate <=> 3-Dehydroshikimate + H2O (R03084, EC 4.2.1.10). Catalysed by 3-dehydroquinate dehydratase I: aroD (EC958_1913).
4) 3-Dehydroshikimate <=> Shikimate. Shikimate + NADP+ <=> 3-Dehydroshikimate + NADPH + H+ (R02413, EC 1.1.1.25, 1.1.1.282). Catalysed by shikimate dehydrogenase: aroE (EC958_3675); quinate/shikimate dehydrogenase: ydiB (EC958_1912).
5) Shikimate => Shikimate 3-phosphate. ATP + Shikimate <=> ADP + Shikimate 3-phosphate (R02412, EC 2.7.1.71). Catalysed by shikimate kinase: aroL (EC958_0525), aroK (EC958_3781).
6) Shikimate 3-phosphate <=> 5-O-(1-Carboxyvinyl)-3-phosphoshikimate. Phosphoenolpyruvate + Shikimate 3-phosphate <=> Orthophosphate + 5-O-(1-Carboxyvinyl)-3-phosphoshikimate (R03460, EC 2.5.1.19). Catalysed by 3-phosphoshikimate 1-carboxyvinyltransferase: aroA (EC958_1064).
7) 5-O-(1-Carboxyvinyl)-3-phosphoshikimate => Chorismate. 5-O-(1-Carboxyvinyl)-3-phosphoshikimate <=> Chorismate + Orthophosphate (R01714, EC 4.2.3.5). Catalysed by chorismate synthase: aroC (EC958_2664).

Tryptophan biosynthesis, chorismate => tryptophan (module M00023, complete in this genome):
1) Chorismate => Anthranilate. Chorismate + Ammonia <=> Anthranilate + Pyruvate + H2O (R00985, EC 4.1.3.27). Catalysed by anthranilate synthase component I: trpE (EC958_1593); anthranilate synthase/phosphoribosyltransferase: EC958_1592. Alternatively: Chorismate + L-Glutamine <=> Anthranilate + Pyruvate + L-Glutamate (R00986, EC 4.1.3.27). Catalysed by anthranilate synthase component I: trpE; anthranilate synthase/phosphoribosyltransferase: EC958_1592.
2) Anthranilate <=> N-(5-Phospho-D-ribosyl)anthranilate. N-(5-Phospho-D-ribosyl)anthranilate + Diphosphate <=> Anthranilate + 5-Phospho-alpha-D-ribose 1-diphosphate (R01073, EC 2.4.2.18). Catalysed by anthranilate synthase/phosphoribosyltransferase: EC958_1592.
3) N-(5-Phospho-D-ribosyl)anthranilate <=> 1-(2-Carboxyphenylamino)-1-deoxy-D-ribulose 5-phosphate (R03509, EC 5.3.1.24). Catalysed by indole-3-glycerol phosphate synthase / phosphoribosylanthranilate isomerase: EC958_4924.
4) 1-(2-Carboxyphenylamino)-1-deoxy-D-ribulose 5-phosphate <=> Indoleglycerol phosphate. 1-(2-Carboxyphenylamino)-1-deoxy-D-ribulose 5-phosphate <=> Indoleglycerol phosphate + CO2 + H2O (R03508, EC 4.1.1.48). Catalysed by indole-3-glycerol phosphate synthase / phosphoribosylanthranilate isomerase: EC958_4924.
5) Indoleglycerol phosphate <=> L-Tryptophan. L-Serine + Indoleglycerol phosphate <=> L-Tryptophan + D-Glyceraldehyde 3-phosphate + H2O (R02722, EC 4.2.1.20). Catalysed by tryptophan synthase alpha chain: trpA (EC958_1589); tryptophan synthase beta chain: trpB (EC958_1590).

Phenylalanine biosynthesis, chorismate => phenylpyruvate => phenylalanine (module M00024, complete in this genome):
1) Chorismate <=> Prephenate (R01715, EC 5.4.99.5). Catalysed by chorismate mutase / prephenate dehydratase: pheA (EC958_2901); chorismate mutase / prephenate dehydrogenase: tyrA (EC958_2902).
2) Prephenate => Phenylpyruvate. Prephenate <=> Phenylpyruvate + H2O + CO2 (R01373, EC 4.2.1.51). Catalysed by chorismate mutase / prephenate dehydratase: pheA.
3) Phenylpyruvate <=> L-Phenylalanine. L-Phenylalanine + 2-Oxoglutarate <=> Phenylpyruvate + L-Glutamate (R00694, EC 2.6.1.1, 2.6.1.57, 2.6.1.9). Catalysed by aspartate aminotransferase: aspC (EC958_1139); histidinol-phosphate aminotransferase: hisC (EC958_2362); aromatic-amino-acid transaminase: tyrB (EC958_4515).

Tyrosine biosynthesis, chorismate => HPP => tyrosine (module M00025, complete in this genome):
1) Chorismate <=> Prephenate. Reaction R01715 (pheA, tyrA), as in step 1 of module M00024.
2) Prephenate <=> 3-(4-Hydroxyphenyl)pyruvate. Prephenate + NAD+ <=> 3-(4-Hydroxyphenyl)pyruvate + CO2 + NADH + H+ (R01728, EC 1.3.1.12). Catalysed by chorismate mutase / prephenate dehydrogenase: tyrA.
3) 3-(4-Hydroxyphenyl)pyruvate <=> L-Tyrosine. L-Tyrosine + 2-Oxoglutarate <=> 3-(4-Hydroxyphenyl)pyruvate + L-Glutamate (R00734, EC 2.6.1.1, 2.6.1.57, 2.6.1.9). Catalysed by aspartate aminotransferase: aspC; histidinol-phosphate aminotransferase: hisC; aromatic-amino-acid transaminase: tyrB.

Further reactions:
  Prephenate => L-Arogenate. Oxaloacetate + L-Arogenate <=> L-Aspartate + Prephenate (R01731, EC 2.6.1.57). Catalysed by aromatic-amino-acid transaminase: tyrB.
  L-Arogenate => L-Phenylalanine. L-Arogenate <=> L-Phenylalanine + H2O + CO2 (R00691, EC 4.2.1.51). Catalysed by chorismate mutase / prephenate dehydratase: pheA.
  Shikimate <=> 3-Dehydroshikimate. Shikimate + NAD+ <=> 3-Dehydroshikimate + NADH + H+ (R06847, EC 1.1.1.282). Catalysed by quinate/shikimate dehydrogenase: ydiB.
  Indoleglycerol phosphate <=> Indole. Indoleglycerol phosphate <=> Indole + D-Glyceraldehyde 3-phosphate (R02340, EC 4.2.1.20). Catalysed by tryptophan synthase alpha chain: trpA; tryptophan synthase beta chain: trpB.
  Indole => L-Tryptophan. L-Serine + Indole <=> L-Tryptophan + H2O (R00674, EC 4.2.1.20). Catalysed by tryptophan synthase alpha chain: trpA; tryptophan synthase beta chain: trpB.
  Quinate <=> 3-Dehydroquinate. Quinate + NAD+ <=> 3-Dehydroquinate + NADH + H+ (R01872, EC 1.1.1.282). Catalysed by quinate/shikimate dehydrogenase: ydiB.
  Quinate <=> 3-Dehydroquinate. Quinate + NADP+ <=> 3-Dehydroquinate + NADPH + H+ (R06846, EC 1.1.1.282). Catalysed by quinate/shikimate dehydrogenase: ydiB.

Modules complete in this genome:
  Shikimate pathway, phosphoenolpyruvate + erythrose-4P => chorismate (M00022)
  Tryptophan biosynthesis, chorismate => tryptophan (M00023)
  Phenylalanine biosynthesis, chorismate => phenylpyruvate => phenylalanine (M00024)
  Tyrosine biosynthesis, chorismate => HPP => tyrosine (M00025)
